Pathway: Nitrogen cycle - Zhongshania aliphaticivorans
KEGG pathway zal01310
Organism: Zhongshania aliphaticivorans (Prokaryotes > Bacteria > other Gammaproteobacteria > Zhongshania)
The steps and any description are KEGG's general ones. This genome's genes are matched to them by orthology.
Only part of this genome's gene assignments is listed here.
Class: Pathway map

Assimilatory nitrate reduction, nitrate => ammonia (module M00531, partly present):
1. Nitrate => Nitrite. Nitrite + H2O + 2 Oxidized ferredoxin <=> Nitrate + 2 Reduced ferredoxin (R00791, EC 1.7.7.2). Catalysed by ferredoxin-nitrate reductase: AZF00_05160.
2. Nitrite => Ammonia. Ammonia + 3 NAD+ + 2 H2O <=> Nitrite + 3 NADH + 3 H+ (R00787, EC 1.7.1.15). Catalysed by nitrite reductase (NADH) large subunit: AZF00_15145; nitrite reductase (NADH) small subunit: AZF00_15150.
